One subsystem of Path2Models BMID000000140208, a genome-scale metabolic model of Yersinia pseudotuberculosis serotype O:3 (strain YPIII): 12 reactions and 8 genes.
The model assigns no subsystems; reactions are grouped by the KEGG pathway of their KEGG reaction, so a group may be only a fragment of its pathway. Arrows are two-way because the pipeline did not curate directions.

- H(+) + ATP + flavin mononucleotide <=> diphosphate(3-) + FAD in the intracellular. ATP:FMN adenylyltransferase (EC 2.7.7.2), encoded by YPK_3589. KEGG R00161.
- 3 H2O + GTP <=> 2 H(+) + diphosphate(3-) + formate + 2,5-diamino-4-hydroxy-6-(5-phosphonatoribosylamino)pyrimidine(3-) in the intracellular. GTP 7,8-8,9-dihydrolase (diphosphate-forming) (EC 3.5.4.25), encoded by YPK_2029. KEGG R00425.
- H(+) + H2O + 2,5-diamino-4-hydroxy-6-(5-phosphonatoribosylamino)pyrimidine(3-) <=> NH4(+) + 5-amino-6-(5-phospho-D-ribosylamino)uracil in the intracellular. 2,5-Diamino-6-hydroxy-4-(5-phosphoribosylamino)-pyrimidine 2-aminohydrolase (EC 3.5.4.26), encoded by YPK_3258. KEGG R03459.
- H(+) + 5-amino-6-(5-phospho-D-ribosylamino)uracil + NADPH <=> 5-amino-6-(5-phospho-D-ribitylamino)uracil + NADP(+) in the intracellular. 5-amino-6-(5-phosphoribitylamino)uracil:NADP+ 1'-oxidoreductase (EC 1.1.1.193), encoded by YPK_3258. KEGG R03458.
- 2 H(+) + flavin mononucleotide + NADPH <=> FMNH2 + NADP(+) in the intracellular. FMNH2:NADP+ oxidoreductase (EC 1.5.1.-, 1.5.1.29, 1.5.1.38, 1.5.1.39), encoded by YPK_3935. KEGG R05706.
- 2 H(+) + NADH(2-) + flavin mononucleotide <=> FMNH2 + NAD(+) in the intracellular. FMNH2:NAD+ oxidoreductase (EC 1.5.1.-, 1.5.1.29, 1.5.1.39, 1.5.1.41, 1.5.1.42), encoded by YPK_3935. KEGG R05705.
- H(+) + 1-deoxy-L-glycero-tetrulose 4-phosphate + formate <=> D-ribulose 5-phosphate(2-) in the intracellular. D-ribulose 5-phosphate formate-lyase (L-3,4-dihydroxybutan-2-one 4-phosphate-forming) (EC 4.1.99.12), encoded by YPK_0649. KEGG R07281.
- H2O + flavin mononucleotide <=> riboflavin + phosphate in the intracellular. riboflavin-5-phosphate phosphohydrolase (acid optimum) (EC 3.1.3.-, 3.1.3.2), encoded by YPK_1730. KEGG R00548.
- H(+) + flavin mononucleotide + ADP <=> riboflavin + ATP in the intracellular. ATP:riboflavin 5'-phosphotransferase (EC 2.7.1.26), encoded by YPK_3589. KEGG R00549.
- H(+) + riboflavin + 5-amino-6-(D-ribitylamino)uracil <=> H(+) + 2 6,7-dimethyl-8-(1-D-ribityl)lumazine in the intracellular. 6,7-Dimethyl-8-(1-D-ribityl)lumazine:6,7-dimethyl-8-(1-D-ribityl)lumazine 2,3-butanediyltransferase (EC 2.5.1.9), encoded by YPK_1857. KEGG R00066.
- H(+) + 6,7-dimethyl-8-(1-D-ribityl)lumazine + 2 H2O + phosphate <=> H(+) + 1-deoxy-L-glycero-tetrulose 4-phosphate + 5-amino-6-(D-ribitylamino)uracil in the intracellular. 5-amino-6-(D-ribitylamino)uracil butanedionetransferase (EC 2.5.1.78, 2.5.1.9), encoded by YPK_3257. KEGG R04457.
- H(+) + CDP + flavin mononucleotide <=> riboflavin + CTP(3-) in the intracellular. CTP:riboflavin 5'-phosphotransferase (EC 2.7.1.161), encoded by YPK_3589. KEGG R08574.

Genes: YPK_0649, YPK_3589, YPK_1730, YPK_2029, YPK_3258, YPK_3257, YPK_1857, YPK_3935

Subsystem: Riboflavin metabolism